One subsystem of KBase model GCF_001411495.1, a genome-scale metabolic model of Burkholderia cepacia ATCC 25416: 13 reactions and 14 genes.
The model file names no subsystems; reactions are grouped by the subsystem or pathway that their identifiers have in BiGG, VMH, KEGG or MetaCyc, so a group may be only a fragment of its pathway.

1. L-gulono-1,4-lactone:oxygen 2-oxidoreductase, EC 1.1.3.8
   O2 + L-Gulonolactone -> H2O2 + L-xylo-Hexulonolactone  (cytosol)
   Genes: APZ15_RS25745
   KEGG R03184

2. rxn00449, EC 1.1.3.8
   L-Ascorbate + H+ <-> L-xylo-Hexulonolactone  (cytosol)
   Genes: APZ15_RS25745
   KEGG R00647

3. galactarate hydro-lyase (5-dehydro-4-deoxy-D-glucarate-forming), EC 4.2.1.42
   D-Mucic acid -> H2O + 5-Dehydro-4-deoxy-D-glucarate  (cytosol)
   Genes: APZ15_RS38170 and APZ15_RS23125 and APZ15_RS34720
   KEGG R05608

4. 5-Dehydro-4-deoxy-D-glucarate hydro-lyase (decarboxylating), EC 4.2.1.41
   H+ + 5-Dehydro-4-deoxy-D-glucarate -> H2O + CO2 + 2,5-Dioxopentanoate  (cytosol)
   Genes: APZ15_RS23130 and APZ15_RS38165
   KEGG R02279

5. 5-Dehydro-4-deoxy-D-glucarate tartronate-semialdehyde-lyase, EC 4.1.2.20
   5-Dehydro-4-deoxy-D-glucarate <-> Pyruvate + Tartronate semialdehyde  (cytosol)
   Genes: APZ15_RS03495
   KEGG R02754

6. rxn02346, EC 4.1.2.20
   Pyruvate + Tartronate semialdehyde <-> 2-Dehydro-3-deoxy-D-glucarate  (cytosol)
   Genes: APZ15_RS03495
   KEGG R03277

7. D-Glucuronolactone:NAD+ oxidoreductase, EC 1.2.1.3
   2 H2O + NAD + Glucurone -> NADH + 3 H+ + D-Glucarate  (cytosol)
   Genes: APZ15_RS23140
   KEGG R02957

8. D-glucarate hydro-lyase, EC 4.2.1.40
   D-Glucarate -> H2O + 2-Dehydro-3-deoxy-D-glucarate  (cytosol)
   Genes: APZ15_RS05035 and APZ15_RS09535
   KEGG R08056

9. D-Glucarate hydro-lyase, EC 4.2.1.40
   D-Glucarate -> H2O + 5-Dehydro-4-deoxy-D-glucarate  (cytosol)
   Genes: APZ15_RS05035 and APZ15_RS09535
   KEGG R02752

10. L-Arabinose:NAD+ 1-oxidoreductase, EC 1.1.1.46
   NAD + L-Arabinose <-> NADH + H+ + L-Arabinono-1,4-lactone  (cytosol)
   Genes: APZ15_RS24590
   KEGG R01757

11. L-Arabinono-1,4-lactone lactonohydrolase, EC 3.1.1.15
   H2O + L-Arabinono-1,4-lactone -> H+ + L-Arabinonate  (cytosol)
   Genes: APZ15_RS24570
   KEGG R02526

12. L-Arabinonate hydro-lyase, EC 4.2.1.25
   L-Arabinonate -> H2O + 2-Dehydro-3-deoxy-L-pentonate  (cytosol)
   Genes: APZ15_RS24600
   KEGG R02522

13. 2-Dehydro-3-deoxy-L-arabinonate hydro-lyase, EC 4.2.1.141, 4.2.1.43
   2-Dehydro-3-deoxy-L-pentonate -> H2O + 2,5-Dioxopentanoate  (cytosol)
   Genes: APZ15_RS24595
   KEGG R02278

Genes: APZ15_RS24570, APZ15_RS25745, APZ15_RS38170, APZ15_RS23125, APZ15_RS34720, APZ15_RS23140, APZ15_RS24590, APZ15_RS23130, APZ15_RS38165, APZ15_RS24600, APZ15_RS05035, APZ15_RS09535, APZ15_RS03495, APZ15_RS24595

Subsystem: Ascorbate and aldarate metabolism